One subsystem of Serinicoccus-marinus (paromita98/RECONSTRUCTION-OF-GENOME-SCALE-METABOLIC-MODEL), a genome-scale metabolic model of Serinicoccus marinus: 16 reactions and 5 genes.

1. Adenosine aminohydrolase, EC 3.5.4.4
   H2O + H+ + Adenosine → NH3 + Inosine  (cytosol)
   Genes: NZ_CP043808_1_2291045_2289915

2. inosine:phosphate alpha-D-ribosyltransferase, EC 2.4.2.1
   Phosphate + Inosine ⇌ Ribose 1-phosphate + HYXN  (cytosol)
   Genes: NZ_CP043808_1_244614_243925

3. Deoxyinosine:orthophosphate ribosyltransferase, EC 2.4.2.2, 2.4.2.4
   Phosphate + Deoxyinosine ⇌ HYXN + deoxyribose-1-phosphate  (cytosol)
   Genes: NZ_CP043808_1_2293569_2292340 or NZ_CP043808_1_244614_243925

4. Deoxyguanosine:orthophosphate ribosyltransferase, EC 2.4.2.2, 2.4.2.4
   Phosphate + Deoxyguanosine ⇌ Guanine + deoxyribose-1-phosphate  (cytosol)
   Genes: NZ_CP043808_1_2293569_2292340 or NZ_CP043808_1_244614_243925

5. guanosine:phosphate alpha-D-ribosyltransferase, EC 2.4.2.1
   Phosphate + Guanosine ⇌ Ribose 1-phosphate + Guanine  (cytosol)
   Genes: NZ_CP043808_1_244614_243925

6. D-Ribose 1,5-phosphomutase, EC 5.4.2.2, 2.7.5.1
   Ribose 1-phosphate ⇌ ribose-5-phosphate  (cytosol)
   Genes: NZ_CP043808_1_2279645_2281066 or NZ_CP043808_1_888447_889832

7. Adenosine:phosphate alpha-D-ribosyltransferase, EC 2.4.2.1
   Phosphate + Adenosine ⇌ Adenine + Ribose 1-phosphate  (cytosol)
   Genes: NZ_CP043808_1_244614_243925

8. Deoxyadenosine:orthophosphate ribosyltransferase, EC 2.4.2.1
   Phosphate + Deoxyadenosine ⇌ Adenine + deoxyribose-1-phosphate  (cytosol)
   Genes: NZ_CP043808_1_244614_243925

9. deoxyuridine:orthophosphate 2-deoxy-D-ribosyltransferase, EC 2.4.2.2, 2.4.2.4
   Phosphate + Deoxyuridine ⇌ Uracil + deoxyribose-1-phosphate  (cytosol)
   Genes: NZ_CP043808_1_2293569_2292340 or NZ_CP043808_1_244614_243925

10. 2-Deoxy-D-ribose 1-phosphate 1,5-phosphomutase, EC 5.4.2.7, 2.7.5.6
   deoxyribose-1-phosphate ⇌ deoxyribose-5-phosphate  (cytosol)

11. purine-nucleoside:phosphate ribosyltransferase, EC 2.4.2.1
   Phosphate + Nebularine ⇌ Ribose 1-phosphate + Purine  (cytosol)
   Genes: NZ_CP043808_1_244614_243925

12. D-Ribose 1,5-phosphomutase, EC 5.4.2.2, 2.7.5.1
   Ribose 1-phosphate ⇌ alpha-D-Ribose 5-phosphate  (cytosol)
   Genes: NZ_CP043808_1_2279645_2281066 or NZ_CP043808_1_888447_889832

13. N-Ribosylnicotinamide:orthophosphate ribosyltransferase, EC 2.4.2.1
   Phosphate + N-Ribosylnicotinamide → H+ + Nicotinamide + Ribose 1-phosphate  (cytosol)
   Genes: NZ_CP043808_1_244614_243925

14. Nicotinate D-ribonucleoside:orthophosphate ribosyltransferase, EC 2.4.2.1
   Phosphate + Nicotinate D-ribonucleoside → H+ + Ribose 1-phosphate + Niacin  (cytosol)
   Genes: NZ_CP043808_1_244614_243925

15. Xanthosine:orthophosphate ribosyltransferase, EC 2.4.2.1
   Phosphate + Xanthosine → Ribose 1-phosphate + XAN  (cytosol)
   Genes: NZ_CP043808_1_244614_243925

16. Deoxyadenosine aminohydrolase, EC 3.5.4.4
   H2O + H+ + Deoxyadenosine → NH3 + Deoxyinosine  (cytosol)
   Genes: NZ_CP043808_1_2291045_2289915

Subsystem: purine ribonucleosides degradation